Path2Models BMID000000140967: Fatty acid elongation
Organism: Thermaerobacter marianensis (strain ATCC 700841 / DSM 12885 / JCM 10246 / 7p75a)
19 reactions and 14 genes.
The model assigns no subsystems; reactions are grouped by the KEGG pathway of their KEGG reaction, so a group may be only a fragment of its pathway. Arrows are two-way because the pipeline did not curate directions.

1. butanoyl-CoA:acetyl-CoA C-butanoyltransferase (MNXR343_i), EC 2.3.1.155, 2.3.1.16, 2.3.1.9
   CoA + 3-oxohexanoyl-CoA <=> acetyl-CoA(4-) + butanoyl-CoA  (intracellular)
   Genes: Tmar_0274 or Tmar_0898

2. Hexanoyl-CoA:acetyl-CoA C-acyltransferase (MNXR344_i), EC 2.3.1.155, 2.3.1.16, 2.3.1.9
   CoA + 3-oxooctanoyl-CoA <=> acetyl-CoA(4-) + hexanoyl-CoA  (intracellular)
   Genes: Tmar_0898

3. Octanoyl-CoA:acetyl-CoA C-acyltransferase (MNXR345_i), EC 2.3.1.155, 2.3.1.16, 2.3.1.9
   CoA + 3-oxodecanoyl-CoA <=> acetyl-CoA(4-) + octanoyl-CoA(4-)  (intracellular)
   Genes: Tmar_0898

4. Decanoyl-CoA:acetyl-CoA C-acyltransferase (MNXR346_i), EC 2.3.1.155, 2.3.1.16, 2.3.1.9
   CoA + 3-oxolauroyl-CoA <=> acetyl-CoA(4-) + decanoyl-CoA  (intracellular)
   Genes: Tmar_0898

5. Lauroyl-CoA:acetyl-CoA C-acyltransferase (MNXR347_i), EC 2.3.1.155, 2.3.1.16, 2.3.1.9
   CoA + 3-oxotetradecanoyl-CoA <=> acetyl-CoA(4-) + lauroyl-CoA(4-)  (intracellular)
   Genes: Tmar_0898

6. myristoyl-CoA:acetylCoA C-myristoyltransferase (MNXR348_i), EC 2.3.1.155, 2.3.1.16, 2.3.1.9
   CoA + 3-oxopalmitoyl-CoA(4-) <=> acetyl-CoA(4-) + myristoyl-CoA(4-)  (intracellular)
   Genes: Tmar_0898

7. (S)-hydroxyhexanoyl-CoA:NAD+ oxidoreductase (MNXR2901_i), EC 1.1.1.211, 1.1.1.35
   H(+) + NADH(2-) + 3-oxohexanoyl-CoA <=> (S)-3-hydroxyhexanoyl-CoA + NAD(+)  (intracellular)
   Genes: Tmar_0897

8. (S)-Hydroxyhexanoyl-CoA hydro-lyase (MNXR1866_i), EC 4.2.1.-, 4.2.1.17, 4.2.1.74
   H2O + trans-hex-2-enoyl-CoA <=> (S)-3-hydroxyhexanoyl-CoA  (intracellular)
   Genes: Tmar_1085 or Tmar_1408

9. (S)-hydroxyoctanoyl-CoA:NAD+ oxidoreductase (MNXR2902_i), EC 1.1.1.211, 1.1.1.35
   H(+) + NADH(2-) + 3-oxooctanoyl-CoA <=> (S)-3-hydroxyoctanoyl-CoA + NAD(+)  (intracellular)
   Genes: Tmar_0897

10. (S)-Hydroxyoctanoyl-CoA hydro-lyase (MNXR1867_i), EC 4.2.1.17, 4.2.1.74
   H2O + trans-oct-2-enoyl-CoA <=> (S)-3-hydroxyoctanoyl-CoA  (intracellular)
   Genes: Tmar_1085 or Tmar_1408

11. (S)-hydroxydecanoyl-CoA:NAD+ oxidoreductase (MNXR2903_i), EC 1.1.1.211, 1.1.1.35
   H(+) + NADH(2-) + 3-oxodecanoyl-CoA <=> (S)-3-hydroxydecanoyl-CoA + NAD(+)  (intracellular)
   Genes: Tmar_0897

12. (S)-Hydroxydecanoyl-CoA hydro-lyase (MNXR1868_i), EC 4.2.1.17, 4.2.1.74
   H2O + trans-dec-2-enoyl-CoA <=> (S)-3-hydroxydecanoyl-CoA  (intracellular)
   Genes: Tmar_1085 or Tmar_1408 or MetaCyc_GHKT_554_MONOMER or MetaCyc_GHKT_1121_MONOMER or MetaCyc_GHKT_1521_MONOMER or MetaCyc_GHKT_1790_MONOMER or MetaCyc_GHKT_1447_MONOMER or MetaCyc_GHKT_2175_MONOMER

13. (S)-3-hydroxydodecanoyl-CoA:NAD+ oxidoreductase (MNXR2904_i), EC 1.1.1.211, 1.1.1.35
   H(+) + NADH(2-) + 3-oxolauroyl-CoA <=> (S)-3-hydroxylauroyl-CoA + NAD(+)  (intracellular)
   Genes: Tmar_0897

14. (S)-3-Hydroxydodecanoyl-CoA hydro-lyase (MNXR1869_i), EC 4.2.1.17, 4.2.1.74
   H2O + trans-dodec-2-enoyl-CoA(4-) <=> (S)-3-hydroxylauroyl-CoA  (intracellular)
   Genes: Tmar_1085 or Tmar_1408

15. (S)-3-Hydroxytetradecanoyl-CoA:NAD+ oxidoreductase (MNXR2905_i), EC 1.1.1.211, 1.1.1.35
   H(+) + NADH(2-) + 3-oxotetradecanoyl-CoA <=> (S)-3-hydroxytetradecanoyl-CoA + NAD(+)  (intracellular)
   Genes: Tmar_0897

16. (S)-3-Hydroxytetradecanoyl-CoA hydro-lyase (MNXR1870_i), EC 4.2.1.17, 4.2.1.74
   H2O + trans-tetradec-2-enoyl-CoA <=> (S)-3-hydroxytetradecanoyl-CoA  (intracellular)
   Genes: Tmar_1085 or Tmar_1408

17. (S)-3-Hydroxyhexadecanoyl-CoA:NAD+ oxidoreductase (MNXR2906_i), EC 1.1.1.211, 1.1.1.35
   H(+) + NADH(2-) + 3-oxopalmitoyl-CoA(4-) <=> NAD(+) + (S)-3-hydroxypalmitoyl-CoA  (intracellular)
   Genes: Tmar_0897

18. (S)-3-Hydroxyhexadecanoyl-CoA hydro-lyase (MNXR1871_i), EC 4.2.1.17, 4.2.1.74
   H2O + (E)-hexadec-2-enoyl-CoA <=> (S)-3-hydroxypalmitoyl-CoA  (intracellular)
   Genes: Tmar_1085 or Tmar_1408

19. Palmitoyl-CoA hydrolase (MNXR1988_i), EC 3.1.2.2, 3.1.2.22
   H2O + palmitoyl-CoA <=> H(+) + palmitate + CoA  (intracellular)
   Genes: Tmar_0479 or Tmar_1343 or Tmar_1807